Microbacterium_sp__Leaf347_SEED_model (roschlec/phdproject), a genome-scale metabolic model of Microbacterium sp. Leaf347: subsystems with one or two reactions
The model file names no subsystems; reactions are grouped by the subsystem or pathway that their identifiers have in BiGG, VMH, KEGG or MetaCyc, so a group may be only a fragment of its pathway.

1. Isochorismate pyruvate-hydrolase, EC 3.3.2.1
   H2O + Isochorismate => Pyruvate + 2,3-Dihydroxy-2,3-dihydrobenzoate  (cytosol_0)
   Genes: fig|1736347.4.peg.1785 or fig|1736347.4.peg.806
Subsystem: Biosynthesis of siderophore group nonribosomal peptides

1. trans-2-Methyl-5-isopropylhexa-2,5-dienal dehydrogenase, EC 1.2.1.-
   H2O + NAD + trans-2-Methyl-5-isopropylhexa-2,5-dienal <=> NADH + 2 H+ + trans-2-Methyl-5-isopropylhexa-2,5-dienoic acid  (cytosol_0)
   Genes: fig|1736347.4.peg.1493
2. cis-2-Methyl-5-isopropylhexa-2,5-dienal dehydrogenase, EC 1.2.1.-
   H2O + NAD + cis-2-Methyl-5-isopropylhexa-2,5-dienal <=> NADH + 2 H+ + cis-2-Methyl-5-isopropylhexa-2,5-dienoic acid  (cytosol_0)
   Genes: fig|1736347.4.peg.1493
Subsystem: Limonene and pinene degradation

1. S ribosylhomocysteine lyase, EC 4.4.1.21
   S-Ribosylhomocysteine => Homocysteine + 4-5-dihydroxy-2-3-pentanedione  (cytosol_0)
   Genes: fig|1736347.4.peg.29
Subsystem: S-adenosyl-L-methionine cycle I

1. Guanosine aminohydrolase, EC 3.5.4.15
   H2O + H+ + Guanosine <=> NH3 + Xanthosine  (cytosol_0)
   Genes: fig|1736347.4.peg.88
Subsystem: superpathway of purines degradation in plants

1. diphosphate phosphohydrolase, EC 3.6.1.1
   H2O + PPi => 2 Phosphate + H+  (cytosol_0)
   Genes: fig|1736347.4.peg.2297
Subsystem: (aminomethyl)phosphonate degradation

1. Kievitone-hydrate hydro-lyase, EC 4.2.1.95
   Kievitone hydrate <=> H2O + Kievitone  (cytosol_0)
   Genes: fig|1736347.4.peg.163
Subsystem: kievitone detoxification

1. CTP:ethanolamine-phosphate cytidylyltransferase, EC 2.7.7.14
   CTP + Ciliatine <=> PPi + H+ + CMPciliatine  (cytosol_0)
   Genes: fig|1736347.4.peg.240
Subsystem: Phosphonate and phosphinate metabolism

1. Fe2 plus NAD plus oxidoreductase, EC 1.16.1.7
   NAD + H+ + 2 Fe2+ <=> NADH + 2 fe3  (cytosol_0)
   Genes: fig|1736347.4.peg.67
Subsystem: iron reduction and absorption

1. 2-deoxy-D-gluconate 3-dehydrogenase, EC 1.1.1.125
   NAD + 2-Deoxy-D-gluconate <=> NADH + H+ + 3-Dehydro-2-deoxy-D-gluconate  (cytosol_0)
   Genes: fig|1736347.4.peg.1685
Subsystem: 2-deoxy-D-glucose 6-phosphate degradation

1. N D 1 carboxyethyl beta alanine NAD plus oxidoreductase beta alanine forming, EC 1.5.1.26
   H2O + NAD + beta-Alanopine <=> NADH + Pyruvate + H+ + beta-Alanine  (cytosol_0)
   Genes: fig|1736347.4.peg.268 or fig|1736347.4.peg.1636
Subsystem: pyruvate fermentation to opines

1. 3S citryl CoA oxaloacetate lyase acetyl CoA forming, EC 4.1.3.34
   (3S)-Citryl-CoA <=> Acetyl-CoA + Oxaloacetate + H+  (cytosol_0)
   Genes: fig|1736347.4.peg.1415
2. Succinate:(acceptor) oxidoreductase, EC 1.3.99.1
   Fumarate + FADH2 => FAD + Succinate + H+  (cytosol_0)
   Genes: fig|1736347.4.peg.416 or fig|1736347.4.peg.415 or (unknown gene and fig|1736347.4.peg.413 and fig|1736347.4.peg.414)
Subsystem: Carbon fixation pathways in prokaryotes

1. sucrose sucrose 1 beta D fructosyltransferase, EC 2.4.1.99
   2 Sucrose <=> D-Glucose + 1F-beta-D-Fructosylsucrose  (cytosol_0)
   Genes: fig|1736347.4.peg.2614
Subsystem: fructan biosynthesis

1. glycerol transport in/out via diffusion reversible
   Glycerol [cytosol_0] <=> Glycerol [extracellular_0]
   Genes: fig|1736347.4.peg.2242
Subsystem: glycerol degradation I

1. ATP 3 dephospho CoA 5 triphosphoribosyltransferase, EC 2.4.2.52, 2.7.8.25
   ATP + Dephospho-CoA <=> Adenine + 2'-(5''-triphosphoribosyl)-3'-dephospho-CoA  (cytosol_0)
   Genes: fig|1736347.4.peg.103 or fig|1736347.4.peg.1579
Subsystem: citrate lyase activation

1. FMNH2:NAD+ oxidoreductase, EC 1.5.1.-, 1.5.1.29, 1.5.1.39
   NADH + FMN + 2 H+ => NAD + FMNH2  (cytosol_0)
   Genes: fig|1736347.4.peg.1892
Subsystem: Butirosin and neomycin biosynthesis

1. 2,5-Dihydro-5-oxofuran-2-acetate lyase (decyclizing), EC 5.5.1.1
   Muconolactone <=> H+ + cis,cis-Muconate  (cytosol_0)
   Genes: fig|1736347.4.peg.1699
Subsystem: catechol degradation to beta-ketoadipate

1. Acylneuraminyl hydrolase, EC 3.2.1.18
   Neu5Ac + Cerebroside <=> H2O + GM4  (cytosol_0)
   Genes: fig|1736347.4.peg.557 or fig|1736347.4.peg.2148
Subsystem: Sphingolipid metabolism

1. rxn03762, EC 2.5.1.66
   L-Arginine + Glyceraldehyde3-phosphate <=> Phosphate + H+ + L-N2-(2-Carboxyethyl)arginine  (cytosol_0)
   Genes: fig|1736347.4.peg.2409
Subsystem: Clavulanic acid biosynthesis

1. D-glucose transport in via proton symport
   D-Glucose [extracellular_0] + H+ [extracellular_0] <=> D-Glucose [cytosol_0] + H+ [cytosol_0]
   Genes: fig|1736347.4.peg.1264
Subsystem: 1,3-propanediol biosynthesis (engineered)

1. rxn07261, EC 2.7.8.1
   CMP + 2 H+ + Plasmenylethanolamine <=> CDPethanolamine + 1-Alkenyl-2-acylglycerol  (cytosol_0)
   Genes: fig|1736347.4.peg.2745
2. CDPethanolamine 1 alkyl 2 acylglycerol ethanolaminephosphotransferase, EC 2.7.8.1
   CDPethanolamine + 1-Alkyl-2-acylglycerol <=> CMP + 2 H+ + 1-Alkyl-2-acylglycerophosphoethanolamine  (cytosol_0)
   Genes: fig|1736347.4.peg.2745
Subsystem: Ether lipid metabolism

1. ATP:lipoate adenylyltransferase, EC 2.7.7.63
   ATP + Lipoate <=> PPi + Lipoyl-AMP  (cytosol_0)
   Genes: fig|1736347.4.peg.1176
Subsystem: Lipoic acid metabolism

1. UDP galactose:undecaprenyl-phosphate galactose phosphotransferase, EC 2.7.8.6
   UDP-galactose + Undecaprenylphosphate <=> UMP + alpha-D-Galactosyl-diphosphoundecaprenol  (cytosol_0)
   Genes: fig|1736347.4.peg.1516
Subsystem: succinoglycan biosynthesis

1. S Adenosyl L methionine 16 methoxy 2 3 dihydro 3 hydroxytabersonine N methyltransferase, EC 2.1.1.99
   S-Adenosyl-L-methionine + 16-Methoxy-2,3-dihydro-3-hydroxytabersonine <=> S-Adenosyl-homocysteine + H+ + Deacetoxyvindoline  (cytosol_0)
   Genes: fig|1736347.4.peg.476
Subsystem: Indole alkaloid biosynthesis

1. ornithine racemase, EC 5.1.1.10, 5.1.1.12, 5.1.1.9
   Ornithine <=> D-Ornithine  (cytosol_0)
   Genes: fig|1736347.4.peg.161
2. arginine racemase, EC 5.1.1.9
   L-Arginine <=> D-Arginine  (cytosol_0)
   Genes: fig|1736347.4.peg.161
Subsystem: D-Arginine and D-ornithine metabolism

1. Superoxide:superoxide oxidoreductase, EC 1.15.1.1
   2 H+ + 2 O2- => O2 + H2O2  (cytosol_0)
   Genes: fig|1736347.4.peg.2676
Subsystem: superoxide radicals degradation

1. GTP 7,8-8,9-dihydrolase, EC 3.5.4.16
   H2O + GTP => Formate + H+ + 7,8-Dihydroneopterin 3'-triphosphate  (cytosol_0)
   Genes: fig|1736347.4.peg.2293
2. 1,4-dihydroxy-2-naphthoate octaprenyltransferase, EC 2.5.1.74
   1-4-Dihydroxy-2-naphthoate + Farnesylfarnesylgeraniol => 2-Demethylmenaquinol 8 + CO2 + PPi  (cytosol_0)
   Genes: unknown gene
Subsystem: superpathway of chorismate metabolism

1. FAD dependent malate dehydrogenase, EC 1.1.5.4, 1.1.99.16
   L-Malate + Ubiquinone-8 => Oxaloacetate + Ubiquinol-8  (cytosol_0)
   Genes: fig|1736347.4.peg.1494
Subsystem: TCA cycle VII (acetate-producers)

1. carbonate hydro lyase carbon dioxide forming, EC 4.2.1.1
   H+ + H2CO3 <=> H2O + CO2  (cytosol_0)
   Genes: fig|1736347.4.peg.1202
Subsystem: Nitrogen metabolism

1. salicylate NADH oxygen oxidoreductase 1 hydroxylating decarboxylating, EC 1.14.13.1
   NADH + O2 + 2 H+ + SALC => H2O + NAD + CO2 + Catechol  (cytosol_0)
   Genes: fig|1736347.4.peg.385 or fig|1736347.4.peg.2121
Subsystem: Dioxin degradation

1. rxn03704, EC 1.13.11.2
   O2 + 3-Vinylcatechol <=> H+ + 2-Hydroxy-6-oxoocta-2,4,7-trienoate  (cytosol_0)
   Genes: fig|1736347.4.peg.379 or fig|1736347.4.peg.2368
Subsystem: Styrene degradation

1. Farnesyl diphosphate Isopentenyl diphosphate farnesyl cistransferase, EC 2.5.1.-
   Isopentenyldiphosphate + Farnesyldiphosphate => PPi + H+ + trans,trans,cis-Geranylgeranyl diphosphate  (cytosol_0)
   Genes: fig|1736347.4.peg.1208 or fig|1736347.4.peg.208
Subsystem: rubber biosynthesis

1. heptosyltransferase I (LPS core synthesis), EC 2.4.-.-
   kdo2-lipid a + ADP-L-glycero-D-manno-heptose + 3 H+ => ADP + heptosyl-kdo2-lipidA  (cytosol_0)
   Genes: unknown gene
2. heptosyltransferase II (LPS core synthesis), EC 2.-.-.-
   ADP-L-glycero-D-manno-heptose + heptosyl-kdo2-lipidA <=> ADP + heptosyl-heptosyl-kdo2-lipidA  (cytosol_0)
   Genes: fig|1736347.4.peg.450
Subsystem: Lipid A-core biosynthesis (E. coli K-12)

1. dimethylallyl-diphosphate:leachianone-G 2''-dimethylallyltransferase, EC 2.5.1.71
   DMAPP + Leachianone G <=> PPi + H+ + Sophoraflavanone G  (cytosol_0)
   Genes: fig|1736347.4.peg.1859
2. dimethylallyl-diphosphate:naringenin 8-dimethylallyltransferase, EC 2.5.1.70
   DMAPP + Naringenin <=> PPi + H+ + Flavaprenin  (cytosol_0)
   Genes: fig|1736347.4.peg.1614
Subsystem: sophoraflavanone G biosynthesis

1. Phosphoenolpyruvate:glycerone phosphotransferase, EC 2.7.1.121
   Phosphoenolpyruvate + Glycerone <=> Pyruvate + Glycerone-phosphate  (cytosol_0)
   Genes: fig|1736347.4.peg.1009 or fig|1736347.4.peg.1009 or fig|1736347.4.peg.1010 or fig|1736347.4.peg.1011
Subsystem: glycerol degradation V

1. (S)-2,3-Epoxysqualene mutase (cyclizing, lanosterol-forming), EC 5.4.99.7
   Squalene 2,3-oxide <=> Lanosterol  (cytosol_0)
   Genes: fig|1736347.4.peg.1699
Subsystem: Steroid biosynthesis

1. rxn11040, EC 1.1.1.343, 1.1.1.44
   NAD + 6-Phospho-D-gluconate <=> NADH + CO2 + D-Ribulose5-phosphate  (cytosol_0)
   Genes: fig|1736347.4.peg.1243 or fig|1736347.4.peg.611
Subsystem: heterolactic fermentation

1. F1 ATPase, EC 3.6.3.14, 7.1.2.2
   ADP [cytosol_0] + Phosphate [cytosol_0] + 4 H+ [extracellular_0] <=> H2O [cytosol_0] + ATP [cytosol_0] + 3 H+ [cytosol_0]
   Genes: unknown genes and fig|1736347.4.peg.1947 and unknown gene and fig|1736347.4.peg.1949 and fig|1736347.4.peg.1950 and fig|1736347.4.peg.1948 and fig|1736347.4.peg.1946 and fig|1736347.4.peg.1954
Subsystem: ATP biosynthesis

1. S-Adenosyl-L-methionine:8-amino-7-oxononanoate aminotransferase, EC 2.6.1.62
   S-Adenosyl-L-methionine + 8-Amino-7-oxononanoate <=> 7-8-Diaminononanoate + S-Adenosyl-4-methylthio-2-oxobutanoate  (cytosol_0)
   Genes: fig|1736347.4.peg.581
Subsystem: Biotin metabolism

1. alanine racemase, EC 5.1.1.1
   L-Alanine <=> D-Alanine  (cytosol_0)
   Genes: fig|1736347.4.peg.174 or fig|1736347.4.peg.508 or fig|1736347.4.peg.175
2. D-AlanineD-Alanine ligase (ADP-forming), EC 6.3.2.4
   2 D-Alanine + ATP => ADP + H+ + Phosphate + Ala-Ala  (cytosol_0)
   Genes: unknown gene
Subsystem: D-Alanine metabolism

1. Cyclohexylamine:oxygen oxidoreductase (deaminating), EC 1.4.3.12
   H2O + O2 + Cyclohexanamine <=> NH3 + H2O2 + Cyclohexanone  (cytosol_0)
   Genes: fig|1736347.4.peg.2544
Subsystem: Caprolactam degradation

1. dihydronicotinamide adenine dinucleotide coenzyme Q reductase, EC 1.6.5.2, 1.6.5.3, 1.6.5.9
   NADH + H+ + Ubiquinone-8 => NAD + Ubiquinol-8  (cytosol_0)
   Genes: fig|1736347.4.peg.816 or fig|1736347.4.peg.1220
2. fumarate reductase complex ie FRD involved in anaerobic respiration repressed in aerobic respiration, EC 1.3.5.1, 1.3.99.1
   Succinate + Ubiquinone-8 <=> Fumarate + Ubiquinol-8  (cytosol_0)
   Genes: fig|1736347.4.peg.414 or unknown genes and fig|1736347.4.peg.415 and fig|1736347.4.peg.416) or (fig|1736347.4.peg.414 and fig|1736347.4.peg.413)
Subsystem: aerobic respiration I (cytochrome c)

1. (3S)-3-Hydroxyacyl-CoA:NAD+ oxidoreductase, EC 1.1.1.35
   NAD + (Hydroxymethylphenyl)succinyl-CoA <=> NADH + H+ + Benzoylsuccinyl-CoA  (cytosol_0)
   Genes: fig|1736347.4.peg.2240 or fig|1736347.4.peg.161 or fig|1736347.4.peg.2360
Subsystem: Toluene degradation

1. (Z)-phenylacetaldehyde-oxime hydro-lyase, EC 4.99.1.7
   (Z)-Phenylacetaldehyde oxime <=> H2O + Benzyl cyanide  (cytosol_0)
   Genes: fig|1736347.4.peg.175 or fig|1736347.4.peg.174 or fig|1736347.4.peg.508
Subsystem: Cyanoamino acid metabolism

1. geranylgeranyl diphosphate isopentenyl diphosphate transtransferase, EC 2.5.1.81
   Isopentenyldiphosphate + Geranylgeranyl diphosphate => PPi + H+ + pendp  (cytosol_0)
   Genes: fig|1736347.4.peg.2597
Subsystem: ophiobolin F biosynthesis

1. UDP N acetyl D glucosamine undecaprenyl phosphate N acetyl D glucosamine phosphotransferase, EC 2.7.8.33
   UDP-N-acetylglucosamine + Undecaprenylphosphate <=> UMP + Undecaprenyl diphospho N-acetyl-glucosamine  (cytosol_0)
   Genes: fig|1736347.4.peg.1955
Subsystem: enterobacterial common antigen biosynthesis

1. Trichloroethanol:NAD+ oxidoreductase, EC 1.1.1.1
   NADH + H+ + Chloral hydrate <=> H2O + NAD + Trichloroethanol  (cytosol_0)
   Genes: fig|1736347.4.peg.2534 or fig|1736347.4.peg.2356 or fig|1736347.4.peg.2426 or fig|1736347.4.peg.1330
Subsystem: Metabolism of xenobiotics by cytochrome P450

1. CMP N acetylneuraminate alpha N acetylneuraminyl 2 3 beta D galactoside alpha 2 8 N acetylneuraminyltransferase, EC 2.4.99.8
   CMP-N-acetylneuraminate + GM3 <=> CMP + H+ + GD3  (cytosol_0)
   Genes: fig|1736347.4.peg.2597
Subsystem: Glycosphingolipid biosynthesis - ganglio series

1. 2-Isopentenyl-diphosphate:ATP delta2-isopentenyltransferase, EC 2.5.1.-, 2.5.1.112
   ATP + DMAPP <=> PPi + H+ + Isopentenyl-ATP  (cytosol_0)
   Genes: fig|1736347.4.peg.2292
2. 2-Isopentenyl-diphosphate:ADP delta2-isopentenyltransferase, EC 2.5.1.-, 2.5.1.112
   ADP + DMAPP <=> PPi + H+ + Isopentenyl-ADP  (cytosol_0)
   Genes: fig|1736347.4.peg.2292
Subsystem: Zeatin biosynthesis

1. acyl coenzyme A ligase, EC 6.2.1.3
   ATP + CoA + ocdca => PPi + AMP + H+ + strcoa  (cytosol_0)
   Genes: fig|1736347.4.peg.2758 or fig|1736347.4.peg.1014 or fig|1736347.4.peg.2457 or fig|1736347.4.peg.305
2. acyl coenzyme A ligase, EC 6.2.1.3
   ATP + CoA + Myristic acid => PPi + AMP + H+ + Myristoyl-CoA  (cytosol_0)
   Genes: fig|1736347.4.peg.2758 or fig|1736347.4.peg.305 or fig|1736347.4.peg.1014 or fig|1736347.4.peg.2457
Subsystem: long-chain fatty acid activation

1. rxn04658, EC 1.2.1.-
   NADPH + H+ + N2-Acetyl-L-aminoadipyl-delta-phosphate => NADP + Phosphate + N2-Acetyl-L-aminoadipate semialdehyde  (cytosol_0)
   Genes: fig|1736347.4.peg.1493
Subsystem: L-lysine biosynthesis V

1. 2E 6E farnesyl diphosphate lyase 3E 6E alpha farnesene forming, EC 4.2.3.46
   Farnesyldiphosphate <=> PPi + H+ + alpha-Farnesene  (cytosol_0)
   Genes: fig|1736347.4.peg.116
Subsystem: Sesquiterpenoid and triterpenoid biosynthesis

1. biuret amidohydrolase, EC 3.5.1.84
   H2O + Biuret <=> NH3 + Allophanate  (cytosol_0)
   Genes: fig|1736347.4.peg.202 or fig|1736347.4.peg.2759
Subsystem: Atrazine degradation

1. 2 Oxoglutarate dehydrogenase complex, EC 1.2.1.M9, 1.2.4.2, 1.8.1.4
   NAD + CoA + 2-Oxoglutarate <=> NADH + CO2 + Succinyl-CoA  (cytosol_0)
   Genes: fig|1736347.4.peg.857 or fig|1736347.4.peg.857
Subsystem: superpathway of cytosolic glycolysis (plants), pyruvate dehydrogenase and TCA cycle

1. 5 fluorouridine monophosphate diphosphate phospho alpha D ribosyl transferase, EC 2.4.2.10
   PRPP + 5-FU <=> PPi + 5-Fluorouridine monophosphate  (cytosol_0)
   Genes: fig|1736347.4.peg.2164
2. 5'-deoxy-5-fluorocytidine aminohydrolase, EC 3.5.4.5
   H2O + H+ + 5'-Deoxy-5-fluorocytidine <=> NH3 + Doxifluridine  (cytosol_0)
   Genes: fig|1736347.4.peg.375
Subsystem: Drug metabolism - other enzymes

1. UDPglucose:D-glucose-6-phosphate 1-alpha-D-glucosyltransferase, EC 2.4.1.15
   UDP-glucose + D-glucose-6-phosphate <=> UDP + Trehalose 6-phosphate  (cytosol_0)
   Genes: fig|1736347.4.peg.2449
Subsystem: trehalose biosynthesis I

1. arsenite transporter via uniport
   Arsenite [cytosol_0] <=> Arsenite [extracellular_0]
   Genes: fig|1736347.4.peg.146
Subsystem: arsenic detoxification (mammals)

1. S dihydroorotate quinone oxidoreductase, EC 1.3.3.1, 1.3.5.2
   S-Dihydroorotate + Ubiquinone-8 => Orotate + Ubiquinol-8  (cytosol_0)
   Genes: fig|1736347.4.peg.2727
Subsystem: superpathway of histidine, purine, and pyrimidine biosynthesis

1. ATP:Sedoheptulose 7-phosphate 1-phosphotransferase, EC 2.7.1.11
   ATP + Sedoheptulose7-phosphate <=> ADP + H+ + Sedoheptulose 1,7-bisphosphate  (cytosol_0)
   Genes: fig|1736347.4.peg.1908
Subsystem: sedoheptulose bisphosphate bypass

1. pyruvate carboxy lyase acetaldehyde forming, EC 4.1.1.1
   Pyruvate + H+ <=> CO2 + Acetaldehyde  (cytosol_0)
   Genes: fig|1736347.4.peg.2783 or fig|1736347.4.peg.2783
Subsystem: pyruvate fermentation to ethanol II

1. dTDP-4-amino-4,6-dideoxy-D-glucose ammonia-lyase(dTDP-3-oxo-4,6-dideoxy-D-glucose-forming), EC 4.3.1.-
   dTDP-4-amino-4,6-dideoxy-D-glucose <=> NH3 + dTDP-3-oxo-4,6-dideoxy-D-glucose  (cytosol_0)
   Genes: fig|1736347.4.peg.920
Subsystem: Polyketide sugar unit biosynthesis

1. D glucose 6 phosphate NADP plus 1 oxidoreductase, EC 1.1.1.363, 1.1.1.49
   NADP + D-glucose-6-phosphate <=> NADPH + H+ + 6-phospho-D-glucono-1-5-lactone  (cytosol_0)
   Genes: fig|1736347.4.peg.2668 or fig|1736347.4.peg.826
Subsystem: pentose phosphate pathway (oxidative branch) I

1. S adenosyl L methionine S adenosyl L methionine 3 amino 3 carboxypropyltransferase, EC 2.5.1.43
   3 S-Adenosyl-L-methionine <=> 4 H+ + 3 5-Methylthioadenosine + Nicotianamine  (cytosol_0)
   Genes: fig|1736347.4.peg.1958
Subsystem: 2'-deoxymugineic acid phytosiderophore biosynthesis